Arginine and proline metabolism in an organism or community that the file does not name
Subsystem of Model Exported from COBRA Toolbox (emilpaulitz/PCM), a genome-scale metabolic model of an organism or community that the file does not name. It holds 21 reactions and 23 genes.

1. L-proline:NADP+ 5-oxidoreductase, EC 1.5.1.2
   NADP+ + L-Proline ⇌ NADPH + 2 H+, proton + (S)-1-pyrroline-5-carboxylate  (chloroplast)

2. 2-(Nomega-L-arginino)succinate arginine-lyase (fumarate-forming), EC 4.3.2.1
   N-(L-Arginino)succinate ⇌ L-Arginine + 2 H+, proton + Fumarate  (chloroplast)
   Genes: ATAre_1_5G19120

3. L-arginine amidinohydrolase, EC 3.5.3.1
   H2O, water + L-Arginine ⇌ L-Ornithine + Urea  (chloroplast)
   Genes: At4g08870
   Note: Imported from aragem model, gpr from Uniprot

4. Carbamoyl-phosphate:L-ornithine carbamoyltransferase, EC 2.1.3.3
   L-Ornithine + Carbamoyl phosphate ⇌ Orthophosphate + L-Citrulline  (chloroplast)
   Genes: ATAre_1_1G66460

5. L-Citrulline:L-aspartate ligase (AMP-forming), EC 6.3.4.5
   Adenosine 5-triphosphate + Aspartate + L-Citrulline → Diphosphate, Pyrophosphate + Adenosine 5-monophosphate + N-(L-Arginino)succinate  (chloroplast)
   Genes: ATAre_1_4G31470

6. L-ornithine:2-oxo-acid aminotransferase, EC 2.6.1.13
   alpha-Ketoglutarate, 2-Oxoglutarate + L-Ornithine + H+, proton ⇌ Glutamate + L-glutamic  (chloroplast)
   Note: Evidence and GPR from Uniprot or BRENDA

7. L-Aspartate:2-oxoglutarate aminotransferase, EC 2.6.1.1
   alpha-Ketoglutarate, 2-Oxoglutarate + Aspartate ⇌ Glutamate + Oxaloacetate  (chloroplast)
   Genes: ATAre_1_2G21560 or ATAre_1_4G38550

8. N2-Acetyl-L-ornithine:L-glutamate N-acetyltransferase, EC 2.3.1.35
   Glutamate + H+, proton + N-Acetylornithine → L-Ornithine + N-Acetyl-L-glutamate  (chloroplast)

9. ATP:N-acetyl-L-glutamate 5-phosphotransferase, EC 2.7.2.8
   Adenosine 5-triphosphate + H+, proton + N-Acetyl-L-glutamate ⇌ Adenosine 5-diphosphate + N-Acetyl-L-glutamate 5-phosphate  (chloroplast)
   Genes: ATAre_1_3G52430

10. N-acetyl-L-glutamate-5-semialdehyde:NADP+ 5-oxidoreductase (phosphrylating), EC 1.2.1.38
   NADP+ + Orthophosphate + H+, proton + N-Acetyl-L-glutamate 5-semialdehyde ⇌ NADPH + N-Acetyl-L-glutamate 5-phosphate  (chloroplast)
   Genes: ATAre_1_2G19430

11. acetyl-CoA:L-glutamate N-acetyltransferase, EC 2.3.1.1
   [FA0705] CoA 2:0 [Acetyl coenzyme A] + Glutamate + H+, proton ⇌ CoA + N-Acetyl-L-glutamate  (chloroplast)
   Genes: At2g22910 or At2g37500 or At4g37670

12. N2-Acetyl-L-ornithine:2-oxoglutarate aminotransferase, EC 2.6.1.11
   alpha-Ketoglutarate, 2-Oxoglutarate + H+, proton + N-Acetylornithine ⇌ Glutamate + N-Acetyl-L-glutamate 5-semialdehyde  (chloroplast)
   Genes: ATAre_1_1G71460

13. L-glutamate:NADP+ oxidoreductase (deaminating), EC 1.4.1.13, 1.4.1.3, 1.4.1.4
   H2O, water + NADP+ + Glutamate ⇌ NADPH + Ammonia + alpha-Ketoglutarate, 2-Oxoglutarate + H+, proton  (chloroplast)
   Note: Imported from aragem model, gpr from Uniprot

14. L-glutamate:NAD+ oxidoreductase (deaminating), EC 1.4.1.14, 1.4.1.2, 1.4.1.3
   H2O, water + NAD+ + Glutamate ⇌ NADH + Ammonia + alpha-Ketoglutarate, 2-Oxoglutarate + H+, proton  (chloroplast)
   Genes: At5g53460
   Note: Imported from aragem model, gpr from Uniprot

15. (spontaneous)
   L-glutamic ⇌ H2O, water + H+, proton + (S)-1-pyrroline-5-carboxylate  (chloroplast)

16. L-glutamine amidohydrolase, EC 1.4.7.1, 2.6.1.85, 6.3.4.2, 6.3.5.5
   H2O, water + Glutamine → Ammonia + Glutamate  (chloroplast)
   Genes: ATAre_1_2G27540 or ATAre_1_2G39450 or ATAre_1_5G13010 or ATAre_1_5G51380

17. CBP synthase, EC 6.3.5.5
   H2O, water + 2 Adenosine 5-triphosphate + Glutamine + Bicarbonate → 2 Adenosine 5-diphosphate + Orthophosphate + Glutamate + 2 H+, proton + Carbamoyl phosphate  (chloroplast)
   Genes: (ATAre_1_1G36360 and ATAre_1_3G27160) or (ATAre_1_1G36360 and ATAre_1_3G36590)

18. carbon-dioxide:ammonia ligase (ADP-forming,carbamate-phosphorylating), EC 6.3.4.16
   H2O, water + 2 Adenosine 5-triphosphate + CO2, carbon dioxide + Ammonia → 2 Adenosine 5-diphosphate + Orthophosphate + 3 H+, proton + Carbamoyl phosphate  (chloroplast)
   Genes: At1g29900
   Note: Imported from aragem model, gpr from Uniprot

19. agmatine amidinohydrolase, EC 3.5.3.11
   H2O, water + Agmatine → Urea + Putrescine  (chloroplast)
   Genes: At4g08870
   Note: Imported from aragem model, gpr from Uniprot

20. N2-acetyl-L-ornithine amidohydrolase, EC 3.5.1.14, 3.5.1.16
   H2O, water + N-Acetylornithine → Acetate + L-Ornithine + H+, proton  (chloroplast)
   Note: Evidence and GPR from Uniprot or BRENDA

21. L-arginine carboxy-lyase (agmatine-forming), EC 4.1.1.19
   L-Arginine → CO2, carbon dioxide + Agmatine  (chloroplast)
   Genes: At2g16500 or At4g34710
   Note: Imported from aragem model, gpr from Uniprot

Genes: ATAre_1_2G27540, ATAre_1_2G39450, ATAre_1_5G13010, ATAre_1_5G51380, ATAre_1_2G21560, ATAre_1_4G38550, ATAre_1_5G19120, ATAre_1_1G66460, ATAre_1_4G31470, ATAre_1_1G71460, ATAre_1_3G52430, ATAre_1_2G19430, ATAre_1_1G36360, ATAre_1_3G27160, ATAre_1_3G36590, At1g29900, At2g22910, At2g37500, At4g37670, At4g08870, At2g16500, At4g34710, At5g53460